output (mishakula-group/BioEMMA_article): pyruvate fermentation to butanoate
Organism: an organism or community that the file does not name
27 reactions and 9 genes.

1. (S)-3-Hydroxybutanoyl-CoA:NAD+ oxidoreductase, EC 1.1.1.35
   NAD + (S)-3-Hydroxybutyryl-CoA <=> H+ + NADH + Acetoacetyl-CoA  (cytosol)
   Genes: (GJPNBCKF_01067 or GJPNBCKF_03124) and GJPNBCKF_03969

2. Acetyl-CoA:acetyl-CoA C-acetyltransferase, EC 2.3.1.16, 2.3.1.9
   2 Acetyl-CoA <=> CoA + Acetoacetyl-CoA  (cytosol)
   Genes: GJPNBCKF_00898 or GJPNBCKF_00947 or GJPNBCKF_01068 or GJPNBCKF_03123 or GJPNBCKF_03967

3. (S)-3-Hydroxybutanoyl-CoA hydro-lyase, EC 4.2.1.55
   (S)-3-Hydroxybutyryl-CoA <=> H2O + Crotonyl-CoA  (cytosol)

4. (3R)-3-Hydroxybutanoyl-CoA hydro-lyase, EC 4.2.1.55
   (R)-3-Hydroxybutanoyl-CoA <=> H2O + Crotonyl-CoA  (cytosol)

5. rxn03874, EC 4.2.1.55
   H2O + H+ + Crotonyl-CoA <=> 3-Hydroxybutanoyl-CoA  (cytosol)

6. (S)-3-Hydroxyhexadecanoyl-CoA:NAD+ oxidoreductase, EC 1.1.1.35
   NAD + (S)-3-Hydroxyhexadecanoyl-CoA <=> H+ + NADH + 3-Oxopalmitoyl-CoA  (cytosol)
   Genes: (GJPNBCKF_01067 or GJPNBCKF_03124) and GJPNBCKF_03969

7. (S)-3-Hydroxydodecanoyl-CoA:NAD+ oxidoreductase, EC 1.1.1.35
   NAD + (S)-3-Hydroxydodecanoyl-CoA <=> H+ + NADH + 3-Oxododecanoyl-CoA  (cytosol)
   Genes: (GJPNBCKF_01067 or GJPNBCKF_03124) and GJPNBCKF_03969

8. (S)-Hydroxydecanoyl-CoA:NAD+ oxidoreductase, EC 1.1.1.35
   NAD + (S)-Hydroxydecanoyl-CoA <=> H+ + NADH + 3-Oxodecanoyl-CoA  (cytosol)
   Genes: (GJPNBCKF_01067 or GJPNBCKF_03124) and GJPNBCKF_03969

9. (S)-Hydroxyoctanoyl-CoA:NAD+ oxidoreductase, EC 1.1.1.35
   NAD + (S)-Hydroxyoctanoyl-CoA <=> H+ + NADH + 3-Oxooctanoyl-CoA  (cytosol)
   Genes: (GJPNBCKF_01067 or GJPNBCKF_03124) and GJPNBCKF_03969

10. (S)-Hydroxyhexanoyl-CoA:NAD+ oxidoreductase, EC 1.1.1.35
   NAD + (S)-Hydroxyhexanoyl-CoA <=> H+ + NADH + 3-Oxohexanoyl-CoA  (cytosol)
   Genes: (GJPNBCKF_01067 or GJPNBCKF_03124) and GJPNBCKF_03969

11. butanoyl-CoA:acetyl-CoA C-butanoyltransferase, EC 2.3.1.16, 2.3.1.9
   Acetyl-CoA + Butyryl-CoA <=> CoA + 3-Oxohexanoyl-CoA  (cytosol)
   Genes: GJPNBCKF_00898 or GJPNBCKF_00947 or GJPNBCKF_01068 or GJPNBCKF_03123 or GJPNBCKF_03967

12. 3alpha,7alpha,24-trihydroxy-5beta-cholestanoyl-CoA:NAD+ oxidoreductase, EC 1.1.1.35
   NAD + 3alpha,7alpha,24-Trihydroxy-5beta-cholestanoyl-CoA <=> H+ + NADH + 3alpha,7alpha-Dihydroxy-5beta-24-oxocholestanoyl-CoA  (cytosol)
   Genes: (GJPNBCKF_01067 or GJPNBCKF_03124) and GJPNBCKF_03969

13. 3alpha,7alpha,12alpha,24-tetrahydroxy-5beta-cholestanoyl-CoA:NAD+ oxidoreductase, EC 1.1.1.35
   NAD + 3alpha,7alpha,12alpha,24-Tetrahydroxy-5beta-cholestanoyl-CoA <=> H+ + NADH + 3alpha,7alpha,12alpha-Trihydroxy-5beta-24-oxocholestanoyl-CoA  (cytosol)
   Genes: (GJPNBCKF_01067 or GJPNBCKF_03124) and GJPNBCKF_03969

14. 3alpha,7alpha,12alpha,24-tetrahydroxy-5beta-cholestanoyl-CoA:NAD+ oxidoreductase, EC 1.1.1.35
   NAD + (24R,25R)-3alpha,7alpha,12alpha,24-Tetrahydroxy-5beta-cholestan-26- oyl-CoA <=> H+ + NADH + 3alpha,7alpha,12alpha-Trihydroxy-5beta-24-oxocholestanoyl-CoA  (cytosol)
   Genes: (GJPNBCKF_01067 or GJPNBCKF_03124) and GJPNBCKF_03969

15. (3S)-3-Hydroxyacyl-CoA:NAD+ oxidoreductase, EC 1.1.1.35
   NAD + (Hydroxymethylphenyl)succinyl-CoA <=> H+ + NADH + Benzoylsuccinyl-CoA  (cytosol)
   Genes: (GJPNBCKF_01067 or GJPNBCKF_03124) and GJPNBCKF_03969

16. (S)-3-hydroxyacyl-CoA:NAD+ oxidoreductase, EC 1.1.1.35
   H+ + NADH + 3-Oxoadipyl-CoA => NAD + (3S)-3-Hydroxyadipyl-CoA  (cytosol)
   Genes: (GJPNBCKF_01067 or GJPNBCKF_03124) and GJPNBCKF_03969

17. (3S)-3-Hydroxyacyl-CoA:NAD+ oxidoreductase, EC 1.1.1.35
   NAD + (S)-3-Hydroxyacyl-CoA <=> H+ + NADH + 3-Oxoacyl-CoA  (cytosol)
   Genes: (GJPNBCKF_01067 or GJPNBCKF_03124) and GJPNBCKF_03969

18. (S)-3-Hydroxytetradecanoyl-CoA:NAD+ oxidoreductase, EC 1.1.1.35
   H+ + NADH + 3-Oxotetradecanoyl-CoA => NAD + (S)-3-Hydroxytetradecanoyl-CoA  (cytosol)
   Genes: (GJPNBCKF_01067 or GJPNBCKF_03124) and GJPNBCKF_03969

19. rxn07680, EC 1.1.1.35
   NAD + 3-Hydroxy-OPC8-CoA <=> H+ + NADH + 3-Oxo-OPC8-CoA  (cytosol)
   Genes: (GJPNBCKF_01067 or GJPNBCKF_03124) and GJPNBCKF_03969

20. rxn07684, EC 1.1.1.35
   NAD + 3-Hydroxy-OPC6-CoA <=> H+ + NADH + 3-Oxo-OPC6-CoA  (cytosol)
   Genes: (GJPNBCKF_01067 or GJPNBCKF_03124) and GJPNBCKF_03969

21. rxn07688, EC 1.1.1.35
   NAD + 3-Hydroxy-OPC4-CoA <=> H+ + NADH + 3-Oxo-OPC4-CoA  (cytosol)
   Genes: (GJPNBCKF_01067 or GJPNBCKF_03124) and GJPNBCKF_03969

22. 3-hydroxy-5-methylhex-4-enoyl-CoA:NAD+ oxidoreductase, EC 1.1.1.35
   NAD + 3-Hydroxy-5-methylhex-4-enoyl-CoA <=> H+ + NADH + 5-Methyl-3-oxo-4-hexenoyl-CoA  (cytosol)
   Genes: (GJPNBCKF_01067 or GJPNBCKF_03124) and GJPNBCKF_03969

23. 3-hydroxyacyl-CoA dehydrogenase (3-oxooctadecanoyl-CoA), EC 1.1.1.35
   NAD + (S)-3-Hydroxyoctadecanoyl-CoA => H+ + NADH + 3-Oxostearoyl-CoA  (cytosol)
   Genes: (GJPNBCKF_01067 or GJPNBCKF_03124) and GJPNBCKF_03969

24. 3-Hydroxy-2-methylpropanoate:NAD+ oxidoreductase, EC 1.1.1.35
   NAD + (2R)-3-hydroxy-2-methylpropanoate <=> H+ + NADH + (2S)-2-methyl-3-oxopropanoate  (cytosol)
   Genes: (GJPNBCKF_01067 or GJPNBCKF_03124) and GJPNBCKF_03969

25. pyruvate ferredoxin oxidoreductase, EC 1.2.7.1
   H+ + CO2 + Acetyl-CoA + 2 Reducedferredoxin <=> Pyruvate + CoA + 2 Oxidizedferredoxin  (cytosol)
   Genes: GJPNBCKF_03987

26. PDH2, EC 1.2.7.1, 1.2.7.2
   2 H+ + Pyruvate + CoA + FMN => CO2 + Acetyl-CoA + FMNH2  (cytosol)

27. 2-oxobutanoate:ferredoxin 2-oxidoreductase (CoA-propionylating), EC 1.2.7.1, 1.2.7.2
   CoA + 2-Oxobutyrate + 2 Oxidizedferredoxin => H+ + CO2 + Propionyl-CoA + 2 Reducedferredoxin  (cytosol)

Genes: GJPNBCKF_00898, GJPNBCKF_00947, GJPNBCKF_01068, GJPNBCKF_03123, GJPNBCKF_03967, GJPNBCKF_01067, GJPNBCKF_03124, GJPNBCKF_03969, GJPNBCKF_03987